One subsystem of 211110.3 (emmamglass/PATHGENN), a genome-scale metabolic model of Streptococcus agalactiae NEM316: 13 reactions and 11 genes.
The model file names no subsystems; reactions are grouped by the subsystem or pathway that their identifiers have in BiGG, VMH, KEGG or MetaCyc, so a group may be only a fragment of its pathway.
Gene identifiers with a prefix, such as san:gbs0438, appear to be sequence matches in KEGG and can belong to other species.

1. 5-Formyltetrahydrofolate Cyclo-Ligase, EC 6.3.3.2
   5-Formyltetrahydrofolate + ATP => 5-10-Methenyltetrahydrofolate + ADP + Phosphate  (cytosol)
   Genes: san:gbs0438 or rum:CK1_06990 or lcn:C270_04450

2. N2-Formyl-N1-(5-phospho-D-ribosyl)glycinamide formyltransferase, EC 2.1.2.2
   2 H+ + Tetrahydrofolate + N-Formyl-GAR <=> H2O + 5-10-Methenyltetrahydrofolate + GAR  (cytosol)
   Genes: san:gbs0027

3. Methenyltetrahydrofolate Cyclohydrolase, EC 3.5.4.9
   H+ + 10-Formyltetrahydrofolate <=> H2O + 5-10-Methenyltetrahydrofolate  (cytosol)
   Genes: sag:SAG0494

4. Methylenetetrahydrofolate Dehydrogenase (Nadp+), EC 1.5.1.5
   NADPH + 5-10-Methenyltetrahydrofolate <=> NADP + 5-10-Methylenetetrahydrofolate  (cytosol)
   Genes: sag:SAG0494

5. RXN-6321, EC 2.1.2.10
   H+ + 5-Formyltetrahydrofolate => H2O + 5-10-Methenyltetrahydrofolate  (cytosol)
   Genes: led:BBK82_43710

6. 10-Formyltetrahydrofolate:L-methionyl-tRNA N-formyltransferase, EC 2.1.2.9
   10-Formyltetrahydrofolate + L-Methionyl-tRNA <=> N-Formylmethionyl-tRNA + H+ + Tetrahydrofolate  (cytosol)
   Genes: eat:EAT1b_2867 or sag:SAG0316 or ean:Eab7_1776

7. Formate--Tetrahydrofolate Ligase, EC 6.3.4.3
   ATP + Formate + Tetrahydrofolate <=> ADP + Phosphate + 10-Formyltetrahydrofolate  (cytosol)
   Genes: san:gbs1089

8. 5,6,7,8-Tetrahydrofolate:Nadp+ Oxidoreductase, EC 1.5.1.3
   Folate + 2 NADPH + 2 H+ <=> 2 NADP + Tetrahydrofolate  (cytosol)
   Genes: sag:SAG1314

9. 5,6,7,8-tetrahydrofolate:NADP+ oxidoreductase, EC 1.5.1.3
   NADP + Tetrahydrofolate <=> NADPH + H+ + Dihydrofolate  (cytosol)
   Genes: sag:SAG1314

10. Dihydrofolate:NAD+ oxidoreductase, EC 1.5.1.3
   NAD + Dihydrofolate <=> NADH + H+ + Folate  (cytosol)
   Genes: sag:SAG1314

11. 5,6,7,8-Tetrahydrofolate:NAD+ oxidoreductase, EC 1.5.1.3
   2 NAD + Tetrahydrofolate <=> 2 NADH + 2 H+ + Folate  (cytosol)
   Genes: sag:SAG1314

12. Dihydrofolate:NADP+ oxidoreductase, EC 1.5.1.3
   NADP + Dihydrofolate <=> NADPH + H+ + Folate  (cytosol)
   Genes: sag:SAG1314

13. 5,6,7,8-Tetrahydrofolate:NAD+ oxidoreductase, EC 1.5.1.3
   NADH + H+ + Dihydrofolate <=> NAD + Tetrahydrofolate  (cytosol)
   Genes: sag:SAG1314

Genes: san:gbs0438, rum:CK1_06990, lcn:C270_04450, eat:EAT1b_2867, sag:SAG0316, ean:Eab7_1776, san:gbs1089, san:gbs0027, sag:SAG0494, sag:SAG1314, led:BBK82_43710

Subsystem: One carbon pool by folate